AGORA2 Lactobacillus salivarius NIAS840: Pyrimidine catabolism
Organism: Lactobacillus salivarius NIAS840
7 reactions and 6 genes.
Reactions are grouped by the subsystem they have in other AGORA2 strains.

1. ATP:2-deoxy-5-hydroxymethylcytidine-5-diphosphate phosphotransferase
   2-Deoxy-5-hydroxymethylcytidine-5-diphosphate + ATP <=> 2-Deoxy-5-hydroxymethylcytidine-5-triphosphate + ADP  (cytoplasm)
   Genes: WP_003710804.1

2. Cytidine Deaminase, EC 3.5.4.5
   Cytidine + H2O + H+ => Ammonium + Uridine  (cytoplasm)
   Genes: WP_003705222.1 or NIAS840_RS05020

3. Pyrimidine-Nucleoside Phosphorylase (Uracil), EC 2.4.2.2, 2.4.2.3
   phosphate + Uridine <=> alpha-D-Ribose 1-phosphate + uracil  (cytoplasm)
   Genes: NIAS840_RS00150

4. dCMP deaminase irreversible
   dCMP + H2O + H+ => dUMP + Ammonium  (cytoplasm)
   Genes: NIAS840_RS05980

5. dCTP aminohydrolase (dUMP-forming)
   dCTP + 2 H2O => dUMP + Ammonium + Diphosphate  (cytoplasm)
   Genes: WP_003705222.1

6. Deoxycytidine Deaminase, EC 3.5.4.5
   Deoxycytidine + H2O + H+ => Deoxyuridine + Ammonium  (cytoplasm)
   Genes: WP_003705222.1 or NIAS840_RS05020

7. DUTP Diphosphatase, EC 3.6.1.-, 3.6.1.23, 3.6.1.9
   dUTP + H2O => dUMP + H+ + Diphosphate  (cytoplasm)
   Genes: NIAS840_RS07620

Genes: WP_003710804.1, WP_003705222.1, NIAS840_RS05020, NIAS840_RS05980, NIAS840_RS07620, NIAS840_RS00150